Porphyrin and chlorophyll metabolism in an organism or community that the file does not name
Subsystem of iANEO_SB607 (Midnighter/FROG), a genome-scale metabolic model of an organism or community that the file does not name. It holds 10 reactions and 7 genes.
The model file names no subsystems; reactions are grouped by the subsystem or pathway that their identifiers have in BiGG, VMH, KEGG or MetaCyc, so a group may be only a fragment of its pathway.

- 2 5-Aminolevulinate => 2 H2O + H+ + Porphobilinogen in the cytosol. 5-aminolevulinate hydro-lyase (adding 5-aminolevulinate and cyclizing; porphobilinogen-forming) (EC 4.2.1.24), no gene assigned.
- H2O + 4 Porphobilinogen => 4 NH3 + Hydroxymethylbilane in the cytosol. porphobilinogen:(4-[2-carboxyethyl]-3-[carboxymethyl]pyrrol-2-yl)methyltransferase (hydrolysing) (EC 4.3.1.8, 2.5.1.61), no gene assigned.
- Hydroxymethylbilane => H2O + UroporphyrinogenIII in the cytosol. Hydroxymethylbilane hydro-lyase(cyclizing) (EC 4.2.1.75), no gene assigned.
- 5-Aminolevulinate <=> L-Glutamate1-semialdehyde in the cytosol. (S)-4-Amino-5-oxopentanoate 4,5-aminomutase (EC 5.4.3.8), encoded by CLNEO_12270.
- ATP + H+ + Cobinamide => Triphosphate + Adenosyl cobinamide in the cytosol. ATP:cobinamide Cobeta-adenosyltransferase (EC 2.5.1.17), encoded by CLNEO_23200.
- O2 + 2 H+ + CoproporphyrinogenIII => 2 H2O + 2 CO2 + ProtoporphyrinogenIX in the cytosol. Coproporphyrinogen:oxygen oxidoreductase(decarboxylating) (EC 1.3.3.3), no gene assigned.
- 2 S-Adenosyl-L-methionine + CoproporphyrinogenIII => 2 CO2 + 2 L-Methionine + ProtoporphyrinogenIX + 2 5'-Deoxyadenosine in the cytosol. coproporphyrinogen-III:S-adenosyl-L-methionine oxidoreductase(decarboxylating) (EC 1.3.99.22, 1.3.98.3), encoded by CLNEO_20400.
- 2 H2O + 4 fe3 => O2 + 4 H+ + 4 Fe2+ in the cytosol. Fe(II):oxygen oxidoreductase (EC 1.16.3.1), encoded by CLNEO_12150.
- ATP + L-Glutamate + tRNA-Glu => PPi + AMP + L-Glutamyl-tRNA-Glu in the cytosol. L-Glutamate:tRNA(Glu) ligase (AMP-forming) (EC 6.1.1.24, 6.1.1.17), encoded by CLNEO_00960.
- NADPH + H+ + L-Glutamyl-tRNA-Glu => NADP + L-Glutamate1-semialdehyde + tRNA-Glu in the cytosol. L-glutamate-semialdehyde: NADP+ oxidoreductase(L-glutamyl-tRNA(Glu)-forming) (EC 1.2.1.70), encoded by CLNEO_15740 or CLNEO_24020.

Genes: CLNEO_12270, CLNEO_23200, CLNEO_20400, CLNEO_00960, CLNEO_15740, CLNEO_24020, CLNEO_12150